Quorum sensing - Haemophilus influenzae C486
KEGG pathway hic02024
Organism: Haemophilus influenzae C486 (Prokaryotes > Bacteria > other Gammaproteobacteria > Haemophilus)
Derived from the reference map by orthology, which does not show that the pathway is active here.
Class: Cellular Processes > Cellular community - prokaryotes

Quorum sensing (QS) is a regulatory system that allows bacteria to share information about cell density and adjust gene expression accordingly. All QS bacteria produce and release chemical signal molecules called autoinducers (AIs) that increase in concentration as a function of cell density. The most commonly studied AIs belong to one of the following three categories: acylated homoserine lactones, also referred to as AI-1, used by Gram-negative bacteria; peptide signals, used by Gram-positive bacteria; and AI-2, used by both Gram-negative and Gram-positive bacteria. QS can be divided into at least 4 steps: production of AIs by the bacterial cell; release of AIs, either actively or passively, into the surrounding environment; recognition of AIs by specific receptors; and leading to changes in gene regulation once they exceed a threshold concentration. The processes controlled by QS include virulence, competence, conjugation, antibiotic production, motility, sporulation, and biofilm formation.

Interactions and regulation (reference wiring, genes placed by orthology)
Key: -> activation, -| inhibition, => induced expression, =| repressed expression, --- binding, -+- dissociation, ..> indirect effect, -/- lost interaction, ... state change.
qseC -> basR (phosphorylation)
luxS is linked to R-THMF (relation type not given)
R-THMF is linked to lsrR (relation type not given)
lsrR =| lsrA; lsrB; lsrC; lsrD; lsrF; lsrG; lsrK; lsrR

Genes
luxS (NTHIC486_00496): S-ribosylhomocysteine lyase [K07173; EC 4.4.1.21]
NTHIC486_00575: hypothetical protein [K03666]
trpE (NTHIC486_01319): Anthranilate synthase component 1 [K01657; EC 4.1.3.27]
trpG_1 (NTHIC486_01318): Anthranilate synthase component II [K01658; EC 4.1.3.27]
aroG (NTHIC486_01160): Phospho-2-dehydro-3-deoxyheptonate aldolase, Phe-sensitive [K01626; EC 2.5.1.54]
qseC (NTHIC486_01082): Sensor protein qseC [K07645; EC 2.7.13.3]
basR (NTHIC486_01081): Transcriptional regulatory protein BasR [K07666]
lsrB (NTHIC486_00205): Autoinducer 2-binding protein lsrB precursor [K10555]
lsrC (NTHIC486_00203): Autoinducer 2 import system permease protein lsrC [K10556]
lsrD (NTHIC486_00204): Autoinducer 2 import system permease protein lsrD [K10557]
lsrA (NTHIC486_00202): Autoinducer 2 import ATP-binding protein LsrA [K10558]
lsrK (NTHIC486_00200): Autoinducer 2 kinase LsrK [K11216; EC 2.7.1.189]
lsrR (NTHIC486_00201): Transcriptional regulator lsrR [K11531]
lsrF (NTHIC486_00206): putative aldolase lsrF [K08321; EC 2.3.1.245]
lsrG (NTHIC486_00207): Autoinducer 2-degrading protein lsrG [K11530; EC 5.3.1.32]
fadD (NTHIC486_00596): Long-chain-fatty-acid--CoA ligase [K01897; EC 6.2.1.3]
NTHIC486_01042: Long-chain-fatty-acid--CoA ligase FadD15 [K01897; EC 6.2.1.3]
crp (NTHIC486_00016): cAMP regulatory protein [K10914]
ribA (NTHIC486_00820): GTP cyclohydrolase-2 [K01497; EC 3.5.4.25]
ribD (NTHIC486_00030): Riboflavin biosynthesis protein RibD [K11752; EC 3.5.4.26, 1.1.1.193]
oppA_2 (NTHIC486_01616): Periplasmic oligopeptide-binding protein precursor [K15580]
oppB (NTHIC486_01617): Oligopeptide transport system permease protein oppB [K15581]
oppC (NTHIC486_01618): Oligopeptide transport system permease protein oppC [K15582]
gsiA_5 (NTHIC486_01619): Glutathione import ATP-binding protein GsiA [K15583]
gsiA_6 (NTHIC486_01620): Glutathione import ATP-binding protein GsiA [K10823]
oppA_1 (NTHIC486_00819): Periplasmic oligopeptide-binding protein precursor [K02035]
yidC (NTHIC486_01767): Oxa1Ec [K03217]
secE (NTHIC486_00273): Preprotein translocase subunit SecE [K03073]
secG (NTHIC486_00543): Preprotein translocase band 1 subunit [K03075]
secY (NTHIC486_00177): Protein translocase subunit [K03076]
yajC (NTHIC486_00752): SecDF-YidC-YajC translocase complex protein [K03210]
secA (NTHIC486_00073): translocase subunit protein [K03070; EC 7.4.2.8]
ftsY (NTHIC486_00211): Cell division protein FtsY [K03110]
secB (NTHIC486_00240): Protein-export protein secB [K03071]
ffh (NTHIC486_00930): p48 [K03106; EC 3.6.5.4]

Compounds on the reference map, across all species
Oxygen; Orthophosphate; Sulfate; Succinate semialdehyde; 4-Aminobutanoate; L-Noradrenaline; L-Adrenaline; L-Fucose; N-Butyryl-L-homoserine lactone; N-(3-Oxooctanoyl)homoserine lactone; N-Heptanoylhomoserine lactone; N-(3-Hydroxy-7-cis-tetradecenoyl)homoserine lactone; 2-Heptyl-3-hydroxy-quinolone; AI-2; 3',5'-Cyclic diGMP; CAI-1; N-Acyl-L-homoserine lactone; cis-11-Methyl-2-dodecenoic acid; 2-Heptyl-4(1H)-quinolone; N-(4-Coumaroyl)-L-homoserine lactone; (4S)-4-Hydroxy-5-phosphooxypentane-2,3-dione; N-(3-Hydroxybutanoyl)-L-homoserine lactone; N-Hexanoyl-L-homoserine lactone; N-(3-Oxohexanoyl)-L-homoserine lactone; N-Octanoyl-L-homoserine lactone; N-3-Hydroxyoctanoyl-L-homoserine lactone; N-3-Oxo-dodecanoyl-L-homoserine lactone; cis-2-Dodecenoic acid; AIP-1; CSP; CSP; Blp; SHP2; SHP3; cCF10; iCF10; cAD1; iAD1; ComX pheromone; PhrA pentapeptide; PhrC pentapeptide; PhrE pentapeptide; PhrF pentapeptide; PhrG pentapeptide; PhrH pentapeptide; PhrK pentapeptide; NprX peptide; PapR peptide; AIP-2; AIP-3; AIP-4; AgrD peptide; AgrD1 peptide; GBAP; R-THMF

Related pathways
Flagellar assembly
